One subsystem of athaliana (AuReMe/aureme_docker), a genome-scale metabolic model of an organism or community that the file does not name: 17 reactions and 8 genes.

1. BETA-OHASE 1 (BETA-HYDROXYLASE 1); beta-carotene hydroxylase, EC 1.14.13.-
   alpha-Carotene => Zeinoxanthin  (cytosol)
   Genes: Q9SZZ8_AT4G25700 or Q9LTG0_AT5G52570

2. LUT1 (LUTEIN DEFICIENT 1); oxygen binding  [SP:tr:Q6TBX7_ARATH]
   Zeinoxanthin => Lutein  (cytosol)
   Genes: Q6TBX7_AT3G53130

3. BETA-OHASE 1 (BETA-HYDROXYLASE 1); beta-carotene hydroxylase, EC 1.14.13.-
   (2'S)-Deoxymyxol 2'-(2,4-di-O-methyl-alpha-L-fucoside) => (3R,2'S)-Myxol 2'-(2,4-di-O-methyl-alpha-L-fucoside)  (cytosol)
   Genes: Q9SZZ8_AT4G25700 or Q9LTG0_AT5G52570

4. BETA-OHASE 1 (BETA-HYDROXYLASE 1); beta-carotene hydroxylase, EC 1.14.13.-
   (2'S)-Deoxymyxol 2'-alpha-L-fucoside => (3R,2'S)-Myxol 2'-alpha-L-fucoside  (cytosol)
   Genes: Q9SZZ8_AT4G25700 or Q9LTG0_AT5G52570

5. BETA-OHASE 1 (BETA-HYDROXYLASE 1); beta-carotene hydroxylase, EC 1.14.13.-
   beta-Carotene => beta-Cryptoxanthin  (cytosol)
   Genes: Q9SZZ8_AT4G25700 or Q9LTG0_AT5G52570

6. BETA-OHASE 1 (BETA-HYDROXYLASE 1); beta-carotene hydroxylase, EC 1.14.13.-
   beta-Cryptoxanthin => Zeaxanthin  (cytosol)
   Genes: Q9SZZ8_AT4G25700 or Q9LTG0_AT5G52570

7. BETA-OHASE 1 (BETA-HYDROXYLASE 1); beta-carotene hydroxylase, EC 1.14.13.-
   Echinenone => 3'-Hydroxyechinenone  (cytosol)
   Genes: Q9SZZ8_AT4G25700 or Q9LTG0_AT5G52570

8. BETA-OHASE 1 (BETA-HYDROXYLASE 1); beta-carotene hydroxylase, EC 1.14.13.-
   3'-Hydroxyechinenone => Adonixanthin  (cytosol)
   Genes: Q9SZZ8_AT4G25700 or Q9LTG0_AT5G52570

9. BETA-OHASE 1 (BETA-HYDROXYLASE 1); beta-carotene hydroxylase, EC 1.14.13.-
   Echinenone => 3-Hydroxyechinenone  (cytosol)
   Genes: Q9SZZ8_AT4G25700 or Q9LTG0_AT5G52570

10. BETA-OHASE 1 (BETA-HYDROXYLASE 1); beta-carotene hydroxylase, EC 1.14.13.-
   3-Hydroxyechinenone => Adonixanthin  (cytosol)
   Genes: Q9SZZ8_AT4G25700 or Q9LTG0_AT5G52570

11. BETA-OHASE 1 (BETA-HYDROXYLASE 1); beta-carotene hydroxylase, EC 1.14.13.-
   Canthaxanthin => Phoenicoxanthin  (cytosol)
   Genes: Q9SZZ8_AT4G25700 or Q9LTG0_AT5G52570

12. BETA-OHASE 1 (BETA-HYDROXYLASE 1); beta-carotene hydroxylase, EC 1.14.13.-
   Phoenicoxanthin => Astaxanthin  (cytosol)
   Genes: Q9SZZ8_AT4G25700 or Q9LTG0_AT5G52570

13. LUT2 (LUTEIN DEFICIENT 2); lycopene epsilon cyclase, EC 1.14.-.-
   delta-Carotene => epsilon-Carotene  (cytosol)
   Genes: Q38932_AT5G57030

14. LUT1 (LUTEIN DEFICIENT 1); oxygen binding  [SP:tr:Q6TBX7_ARATH]
   alpha-Carotene => alpha-Cryptoxanthin  (cytosol)
   Genes: Q6TBX7_AT3G53130

15. BETA-OHASE 1 (BETA-HYDROXYLASE 1); beta-carotene hydroxylase, EC 1.14.13.-
   alpha-Cryptoxanthin => Lutein  (cytosol)
   Genes: Q9SZZ8_AT4G25700 or Q9LTG0_AT5G52570

16. LYC (LYCOPENE CYCLASE); lycopene beta cyclase, EC 1.14.-.-
   beta-Zeacarotene => 7,8-Dihydro-beta-carotene  (cytosol)
   Genes: Q38933_AT3G10230

17. PSY (PHYTOENE SYNTHASE); geranylgeranyl-diphosphate geranylgeranyltransferase, EC 2.5.1.32
   Geranylgeranyl diphosphate => Phytoene  (cytosol)
   Genes: P37271_AT5G17230 or F4KGX7_AT5G17230 or Q56Z27_AT5G17230

Genes: Q9SZZ8_AT4G25700, Q9LTG0_AT5G52570, Q6TBX7_AT3G53130, Q38932_AT5G57030, Q38933_AT3G10230, P37271_AT5G17230, F4KGX7_AT5G17230, Q56Z27_AT5G17230

Subsystem: Carotenoid biosynthesis - General